The Consensus Genome-Scale Metabolic Model of Yeast (hongzhonglu/digital_cell_course): Fatty acid ester pathway
Organism: Saccharomyces cerevisiae S288C
16 reactions and 20 genes.

1. pyruvate decarboxylase (aldedyde-forming) (r_4651), EC 4.1.1.1
   2-oxobutanoate + H+ → CO2 + propanal  (cytoplasm)
   Genes: PDC6 or PDC1 or PDC5
   Note: added for FA ester pathways (PR #190)

2. aldehyde dehydrogenase (1-propanol, NAD) (r_4652), EC 1.1.1.-, 1.1.1.1, 1.1.1.284
   H+ + NADH + propanal → NAD + propanol  (cytoplasm)
   Genes: ADH5 or SFA1 or ADH1
   Note: added for FA ester pathways (PR #190)

3. aldehyde dehydrogenase (1-propanol, NADP) (r_4654), EC 1.1.1.-, 1.1.1.2
   H+ + NADPH + propanal → NADP(+) + propanol  (cytoplasm)
   Genes: ADH7 or YPR1 or ADH6
   Note: added for FA ester pathways (PR #190)

4. aldehyde dehydrogenase (r_4678), EC 1.2.1.5
   H2O + NAD + propanal ⇌ H+ + NADH + propionate  (cytoplasm)
   Genes: ALD2 or ALD3 or ALD4
   Note: added for FA ester pathways (PR #190)

5. aldehyde dehydrogenase (1-propanol, NAD) (r_4653), EC 1.1.1.1
   H+ + NADH + propanal → NAD + propanol  (mitochondrion)
   Genes: ADH4 or ADH3
   Note: added for FA ester pathways (PR #190)

6. 2-oxo acid decarboxylase (r_4660), EC 4.1.1.1
   4-methylthio-2-oxobutanoate + H+ ⇌ CO2 + methional  (cytoplasm)
   Genes: ARO9
   Note: added for FA ester pathways (PR #190)

7. aldehyde dehydrogenase (methionol, NAD) (r_4661), EC 1.1.1.-, 1.1.1.1, 1.1.1.284
   H+ + NADH + methional → NAD + methionol  (cytoplasm)
   Genes: ADH5 or SFA1 or ADH1
   Note: added for FA ester pathways (PR #190)

8. aldehyde dehydrogenase (methionol, NADP) (r_4663), EC 1.1.1.-, 1.1.1.2
   H+ + NADPH + methional → NADP(+) + methionol  (cytoplasm)
   Genes: ADH7 or YPR1 or ADH6
   Note: added for FA ester pathways (PR #190)

9. aldehyde dehydrogenase (methionol, NAD) (r_4662), EC 1.1.1.1
   H+ + NADH + methional → NAD + methionol  (mitochondrion)
   Genes: ADH4 or ADH3
   Note: added for FA ester pathways (PR #190)

10. pyruvate decarboxylase (hydroxy-phenyl) (r_4669), EC 4.1.1.1
   3-(4-hydroxyphenyl)pyruvate + H+ → CO2 + (4-hydroxyphenyl)acetaldehyde  (cytoplasm)
   Genes: PDC6 or PDC1 or PDC5
   Note: added for FA ester pathways (PR #190)

11. aldehyde dehydrogenase (tyrosol, NAD) (r_4670), EC 1.1.1.-, 1.1.1.1, 1.1.1.284
   H+ + NADH + (4-hydroxyphenyl)acetaldehyde → NAD + tyrosol  (cytoplasm)
   Genes: ADH5 or SFA1 or ADH1
   Note: added for FA ester pathways (PR #190)

12. aldehyde dehydrogenase (tyrosol, NADP) (r_4672), EC 1.1.1.-, 1.1.1.2
   H+ + NADPH + (4-hydroxyphenyl)acetaldehyde → NADP(+) + tyrosol  (cytoplasm)
   Genes: ADH7 or YPR1 or ADH6
   Note: added for FA ester pathways (PR #190)

13. aldehyde dehydrogenase (tyrosol, NAD) (r_4671), EC 1.1.1.1
   H+ + NADH + (4-hydroxyphenyl)acetaldehyde → NAD + tyrosol  (mitochondrion)
   Genes: ADH4 or ADH3
   Note: added for FA ester pathways (PR #190)

14. short-chain-fatty-acid-CoA ligase (propionate) (r_4679), EC 6.2.1.3
   ATP + CoA + propionate ⇌ AMP + diphosphate + propionyl-CoA  (peroxisome)
   Genes: FAA1 or FAA2 or FAA3 or FAA4
   Note: added for FA ester pathways (PR #190)

15. isobutyraldehyde dehydrogenase, c (r_4718), EC 1.2.1.3
   H2O + isobutyraldehyde + NAD ⇌ 2 H+ + NADH + isobutyrate  (cytoplasm)
   Genes: ALD4 or ALD6
   Note: Volatile esters and polyphosphate curation (PR #337)

16. 2-methylbutanal dehydrogenase, c (r_4719), EC 1.2.1.3
   2-methylbutanal + H2O + NAD ⇌ 2 H+ + NADH + 2-methylbutyrate  (cytoplasm)
   Genes: ALD4 or ALD6
   Note: Volatile esters and polyphosphate curation (PR #337)

Genes: PDC6, PDC1, PDC5, ADH5, SFA1, ADH1, ADH4, ADH3, ADH7, YPR1, ADH6, ARO9, ALD2, ALD3, ALD4, FAA1, FAA2, FAA3, FAA4, ALD6